File_S2 (pvilaca/metabolicmodels): Porphyrin and Chlorophyll Metabolism
Organism: Sinorhizobium meliloti 1021
21 reactions and 19 genes.

- 5,6-Dimethylbenzimidazole + Nicotinate D-ribonucleotide → N1-(5-Phospho-alpha-D-ribosyl)-5,6-dimethylbenzimidazole + H+ + Nicotinate in the cytosol. Nicotinate-nucleotide dimethylbenzimidazole phosphoribosyltransferase (EC 2.4.2.21), encoded by SMc04214.
- N1-(5-Phospho-alpha-D-ribosyl)-5,6-dimethylbenzimidazole + H2O → Phosphate + N1-(alpha-D-ribosyl)-5,6-dimethylbenzimidazole in the cytosol. alpha-ribazole 5-phosphate phosphatase (EC 3.1.3.73), encoded by SMc04281.
- Adenosine-GDP-cobinamide + N1-(alpha-D-ribosyl)-5,6-dimethylbenzimidazole → Adenosylcobalamin + GMP + H+ in the cytosol. Adenosylcobalamin 5'-phosphate synthase (EC 2.7.8.26), encoded by SMc04215.
- ATP + Cob(I)alamin + H+ ⇌ Adenosylcobalamin + Diphosphate + Phosphate in the cytosol. cob(I)alamin adenosyltransferase (EC 2.5.1.17), no gene assigned.
- ATP + Cobinamide + H+ ⇌ Adenosyl cobinamide + Diphosphate + Phosphate in the cytosol. Cobinamide adenyltransferase (EC 2.5.1.17), encoded by SMc04302.
- Adenosyl cobinamide + ATP → Adenosyl cobinamide phosphate + ADP + H+ in the cytosol. Adenosyl cobinamide kinase (EC 2.7.1.156), encoded by SMc04305.
- Adenosyl cobinamide phosphate + GTP + H+ → Adenosine-GDP-cobinamide + Diphosphate in the cytosol. Adenosyl cobinamide phosphate guanyltransferase (EC 2.7.1.156), encoded by SMc04305.
- L-Glutamyl-tRNA(Glu) + H+ + NADPH → L-Glutamate 1-semialdehyde + NADP+ + tRNA(Glu) in the cytosol. glutamyl-tRNA reductase (EC 1.2.1.70), encoded by SMc00727.
- L-Glutamate 1-semialdehyde → 5-Amino-4-oxopentanoate in the cytosol. glutamate-1-semialdehyde aminotransferase (EC 5.4.3.8), encoded by SMa0956.
- 2 5-Amino-4-oxopentanoate → H+ + 2 H2O + Porphobilinogen in the cytosol. porphobilinogen synthase (EC 4.2.1.24), encoded by SMc01766.
- H2O + 4 Porphobilinogen → Hydroxymethylbilane + 4 Ammonium in the cytosol. hydroxymethylbilane synthase (EC 2.5.1.61), encoded by SMc03231.
- Hydroxymethylbilane → H2O + Uroporphyrinogen III in the cytosol. uroporphyrinogen-III synthase (EC 4.2.1.75), encoded by SMc03232.
- 4 H+ + Uroporphyrinogen III → 4 CO2 + Coproporphyrinogen III in the cytosol. uroporphyrinogen decarboxylase (uroporphyrinogen III) (EC 4.1.1.37), encoded by SMc02794.
- Coproporphyrinogen III + 2 H+ + O2 → 2 CO2 + 2 H2O + Protoporphyrinogen IX in the cytosol. coproporphyrinogen oxidase (O2 required) (EC 1.3.3.3), encoded by (SMc00180) and ((SMa1266) or (SMc01147)).
- 1.5 O2 + Protoporphyrinogen IX → 3 H2O + Protoporphyrin in the cytosol. protoporphyrinogen oxidase (aerobic) (EC 1.3.3.4), encoded by SMc00808.
- Fe2+ + Protoporphyrin → 2 H+ + Protoheme in the cytosol. ferrochelatase (EC 4.99.1.1), encoded by SMc04019.
- Farnesyl diphosphate + H2O + Protoheme → HemeO + Diphosphate in the cytosol. Heme O synthase (EC 2.5.1.-), encoded by SMc00450.
- 2 S-Adenosyl-L-methionine + Uroporphyrinogen III → 2 S-Adenosyl-L-homocysteine + dihydrosirohydrochlorin + H+ in the cytosol. uroporphyrinogen methyltransferase (EC 2.1.1.107), encoded by (SMc01053) or (SMc04284).
- dihydrosirohydrochlorin + NAD+ → H+ + NADH + sirohydrochlorin in the cytosol. sirohydrochlorin dehydrogenase (NAD) (EC 1.3.1.76), encoded by SMc01053.
- Fe2+ + sirohydrochlorin → 3 H+ + Siroheme in the cytosol. sirohydrochlorin ferrochetalase (EC 4.99.1.4), encoded by SMc01053.
- ATP [cytosol] + Cob(I)alamin [extra_organism] + H2O [cytosol] → ADP [cytosol] + Cob(I)alamin [cytosol] + H+ [cytosol] + Phosphate [cytosol]. Cob(1)alamin transport via ABC system (EC 3.6.3.33), no gene assigned.

Genes: SMc04305, SMc04214, SMc02794, SMc00180, SMa1266, SMc01147, SMc04302, SMc04215, SMc04019, SMc00808, SMc04281, SMc00450, SMc00727, SMc01766, SMa0956, SMc01053, SMc03232, SMc04284, SMc03231